Exchange and demand reactions in Helicobacter pylori 26695-1
Subsystem of 1391726.3 (emmamglass/Bacterial_Pathogens_GENRE_Database), a genome-scale metabolic model of Helicobacter pylori 26695-1. It holds 49 reactions.

Boundary reactions, extracellular, both ways: Co3+; 3MOP; Squalene 2,3-oxide; TPP; K+; Tetrathionate; 3-Methyl-2-oxobutanoate; Cl-; Manganese(IV) oxide; fe3; Mg; Glycerophosphoglycerol; Dethiobiotin; L-Histidine; Na+; carboxymycobactin-T--R8-carbon--final-carbon-is-carboxyl-group; Ca2+; H+; Phosphate; Nitrite; Nitrate; methymenaquinol 7; D-glucose-6-phosphate; Ubiquinol-8; L-Alanine; L-Arginine; L-Asparagine; L-Aspartate; L-Cysteine; L-Glutamine; L-Glutamate; Glycine; L-Isoleucine; L-Leucine; L-Lysine; L-Methionine; L-Phenylalanine; L-Proline; L-Serine; L-Threonine; L-Tryptophan; L-Tyrosine; L-Valine; D-Glucose; Co2+; Mn2+; Fe2+; O2.

Boundary reactions, cytosol, leaves the system: Biomass.